trehalose degradation V in an organism or community that the file does not name
Subsystem of L_lactis_NZ9000 (DriesClose/Validation-PaRMMoSaHN), a genome-scale metabolic model of an organism or community that the file does not name. It holds 9 reactions and 5 genes.

reaction | equation | compartment | EC | gene rule | PMID
rxn00778_c0: D-Ribose 1,5-phosphomutase | Ribose 1-phosphate ⇌ ribose-5-phosphate | cytosol | 5.4.2.7, 2.7.5.6 | KDHFCO_08300 | -
rxn01169_c0: ATP:beta-D-glucose 6-phosphotransferase | beta-D-Glucose + ATP → H+ + ADP + beta-D-Glucose 6-phosphate | cytosol | 2.7.1.1, 2.7.1.2 | KDHFCO_11945 | -
rxn12204_c0: alpha-D-glucose 1,6-phosphomutase | Glucose-1-phosphate ⇌ beta-D-Glucose 6-phosphate | cytosol | 5.4.2.2, 2.7.5.1 | - | -
rxn02379_c0: alpha-D-Hexose 1-phosphate 1,6-phosphomutase | alpha-D-Hexose 1-phosphate ⇌ alpha-D-Hexose 6-phosphate | cytosol | 5.4.2.2, 2.7.5.1 | - | -
rxn05026_c0: alpha,alpha-trehalose:phosphate alpha-D-glucosyltransferase | Phosphate + TRHL → D-Glucose + Glucose-1-phosphate | cytosol | 2.4.1.231 | KDHFCO_02365 or KDHFCO_02535 or KDHFCO_03935 | -
rxn00216_c0: ATP:D-glucose 6-phosphotransferase | D-Glucose + ATP → H+ + ADP + D-glucose-6-phosphate | cytosol | 2.7.1.1, 2.7.1.2 | KDHFCO_11945 | -
rxn00704_c0: alpha-D-Glucose 1-phosphate 1,6-phosphomutase | Glucose-1-phosphate ⇌ D-glucose-6-phosphate | cytosol | 5.4.2.2, 2.7.5.1 | - | -
rxn15115_c0: D-Ribose 1,5-phosphomutase | Ribose 1-phosphate ⇌ alpha-D-Ribose 5-phosphate | cytosol | 5.4.2.7, 2.7.5.6 | KDHFCO_08300 | -
rxn15249_c0: ATP:alpha-D-glucose 6-phosphotransferase | ATP + ALPHA-D-GLUCOSE → H+ + ADP + 6-O-phosphonato-alpha-D-glucopyranose | cytosol | 2.7.1.1, 2.7.1.2 | KDHFCO_11945 | -